Cardiolipin Biosynthesis CL(15:0/a-17:0/22:0/24:0) (SMP0222690)

Organism: Homo sapiens
Category: Metabolite Pathway / Metabolic

Description:
Cardiolipin (CL) is an important component of the inner mitochondrial membrane where it constitutes about 20% of the total lipid composition. It is essential for the optimal function of numerous enzymes that are involved in mitochondrial energy metabolism (Wikipedia). Cardiolipin biosynthesis occurs mainly in the mitochondria, but there also exists an alternative synthesis route for CDP-diacylglycerol that takes place in the endoplasmic reticulum. This second route may supplement this pathway. All membrane-localized enzymes are coloured dark green in the image. First, dihydroxyacetone phosphate (or glycerone phosphate) from glycolysis is used by the cytosolic enzyme glycerol-3-phosphate dehydrogenase [NAD(+)] to synthesize sn-glycerol 3-phosphate. Second, the mitochondrial outer membrane enzyme glycerol-3-phosphate acyltransferase esterifies an acyl-group to the sn-1 position of sn-glycerol 3-phosphate to form 1-acyl-sn-glycerol 3-phosphate (lysophosphatidic acid or LPA). Third, the enzyme 1-acyl-sn-glycerol-3-phosphate acyltransferase converts LPA into phosphatidic acid (PA or 1,2-diacyl-sn-glycerol 3-phosphate) by esterifying an acyl-group to the sn-2 position of the glycerol backbone. PA is then transferred to the inner mitochondrial membrane to continue cardiolipin synthesis. Fourth, magnesium-dependent phosphatidate cytidylyltransferase catalyzes the conversion of PA into CDP-diacylglycerol. Fifth, CDP-diacylglycerol--glycerol-3-phosphate 3-phosphatidyltransferase synthesizes phosphatidylglycerophosphate (PGP). Sixth, phosphatidylglycerophosphatase and protein-tyrosine phosphatase dephosphorylates PGP to form phosphatidylglycerol (PG). Last, cardiolipin synthase catalyzes the synthesis of cardiolipin by transferring a phosphatidyl group from a second CDP-diacylglycerol to PG. It requires a divalent metal cation cofactor.

Proteins:
Glycerol-3-phosphate dehydrogenase [NAD(+)], cytoplasmic (GPD1, P21695); 1-Acyl-sn-glycerol-3-phosphate acyltransferase epsilon (AGPAT5, Q9NUQ2); Phosphatidate cytidylyltransferase 2 (CDS2, O95674); CDP-diacylglycerol--glycerol-3-phosphate 3-phosphatidyltransferase, mitochondrial (PGS1, Q32NB8); Phosphatidylglycerophosphatase and protein-tyrosine phosphatase 1 (PTPMT1, Q8WUK0); Cardiolipin synthase (CRLS1, Q9UJA2); Glycerol-3-phosphate acyltransferase

Genes in the diagram:
GPAM

Metabolites:
CDP-DG(15:0/15:0); Coenzyme A; Cytidine monophosphate; Cytidine triphosphate; Dihydroxyacetone phosphate; Glycerol 3-phosphate; Hydrogen Ion; LysoPA(15:0/0:0); NAD; NADH; Oleoyl-CoA; PA(15:0/15:0); PG(16:0/16:0); PGP(15:0/15:0); Phosphate; Pyrophosphate; Tetradecanoyl-CoA ; Water

Reactions among these elements:
1. Dihydroxyacetone phosphate + NADH => Glycerol 3-phosphate + NAD; catalysed by Glycerol-3-phosphate dehydrogenase [NAD(+)], cytoplasmic (GPD1)
2. CDP-DG(15:0/15:0) + Glycerol 3-phosphate => PGP(15:0/15:0) + Cytidine monophosphate; catalysed by CDP-diacylglycerol--glycerol-3-phosphate 3-phosphatidyltransferase, mitochondrial

References:
PMID 16678169, PMID 21173190, PMID 22409430, PMID 16460752, PMID 24549054, PMID 7772607, PMID 14702039, PMID 17974005